One subsystem of EMBL GEMs Butyrivibrio crossotus DSM 2876, a genome-scale metabolic model of Butyrivibrio crossotus DSM 2876: 4 reactions and 5 genes.
The model file names no subsystems; reactions are grouped by the subsystem or pathway that their identifiers have in BiGG, VMH, KEGG or MetaCyc, so a group may be only a fragment of its pathway.

1. Carboxyspermidine dehydrogenase, EC 1.5.1.43
   L-Aspartate 4-semialdehyde + H+ + NADPH + Putrescine => H2O + NADP+ + Carboxyspermidine  (cytosol)
   Genes: NQ527_RS01330

2. Carboxynorspermidine decarboxylase, EC 4.1.1.96
   H+ + Carboxyspermidine => CO2 + Spermidine  (cytosol)
   Genes: nspC

3. Pyridoxal-5-phosphate synthase
   Glyceraldehyde 3-phosphate + L-Glutamine + Alpha-D-Ribose 5-phosphate => L-Glutamate + H+ + 3 H2O + Phosphate + Pyridoxal 5'-phosphate  (cytosol)
   Genes: pdxS and pdxT

4. Ornithine transacetylase, EC 2.3.1.35
   N2-Acetyl-L-ornithine + L-Glutamate <=> N-Acetyl-L-glutamate + Ornithine  (cytosol)
   Genes: argJ

Genes: nspC, NQ527_RS01330, argJ, pdxS, pdxT

Subsystem: Amino Acid Metabolism